One subsystem of OptFlux repository model iSS884, a genome-scale metabolic model of an organism that the file does not name: 6 reactions and 4 genes.

reaction | equation | compartment | EC | gene rule | PMID
ATP:sulfate adenylyltransferase | Sulfate_H2SO4 + ATP_C10H16N5O13P3 → Diphosphate_P2H4O7 + Adenylyl sulfate_C10H14N5O10PS | cytosol | - | PICST_75451 | -
adenosine 3',5'-bisphosphate,sulfite:oxidized-thioredoxin oxidoreductase (3'-phosphoadenosine-5'-phosphosulfate -forming) | Thioredoxin_C10H14N4O4S2R4 + 3'-Phosphoadenylyl sulfate_C10H15N5O13P2S → Adenosine 3',5'-bisphosphate_C10H15N5O10P2 + Thioredoxin disulfide_C10H12N4O4S2R4 + Sulfite_H2SO3 | cytosol | - | - | -
hydrogen-sulfide:NADP+ oxidoreductase | 3 NADPH_C21H30N7O17P3 + 3 H+_H + Sulfite_H2SO3 → Hydrogen sulfide_H2S + 3 H2O_H2O + 3 NADP+_C21H29N7O17P3 | cytosol | - | PICST_83457 or PICST_67906 | -
Adenosine 3',5'-bisphosphate 3'-phosphohydrolase | Adenosine 3',5'-bisphosphate_C10H15N5O10P2 + H2O_H2O → Orthophosphate_H3PO4 + AMP_C10H14N5O7P | cytosol | - | PICST_47423 | -
3'-Phospho-5'-adenylyl sulfate 3'-phosphohydrolase | H2O_H2O + 3'-Phosphoadenylyl sulfate_C10H15N5O13P2S → Orthophosphate_H3PO4 + Adenylyl sulfate_C10H14N5O10PS | cytosol | - | PICST_47423 | -
Hydrogen-sulfide:ferredoxin oxidoreductase | 6 Reduced ferredoxin + 6 H+_H + Sulfite_H2SO3 → Hydrogen sulfide_H2S + 3 H2O_H2O + 6 Oxidized ferredoxin | cytosol | - | PICST_67906 | -

Genes: PICST_47423, PICST_75451, PICST_83457, PICST_67906

Subsystem: Sulfur metabolism